AGORA2 Salmonella enterica subsp enterica serovar Enteritidis str 653049 13 19: Citric acid cycle
Organism: Salmonella enterica subsp enterica serovar Enteritidis str 653049 13 19
23 reactions and 38 genes.

reaction | equation | compartment | EC | gene rule | PMID
aconitase (half-reaction A, Citrate hydro-lyase) | Citrate ⇌ cis-Aconitate + H2O | cytosol | 4.2.1.3 | SEEE1319_RS33080 or (SEEE1319_RS27265 and (SEEE1319_RS27265 or WP_000099470.1)) | -
aconitase (half-reaction B, Isocitrate hydro-lyase) | cis-Aconitate + H2O ⇌ Isocitrate | cytosol | 4.2.1.3 | SEEE1319_RS33080 or ((SEEE1319_RS27265 or WP_000099470.1) and SEEE1319_RS27265) | -
isocitrate dehydrogenase NAD irreversible | Isocitrate + NAD+ → 2-Oxoglutarate + CO2 + NADH | cytosol | - | - | -
2-oxoglutarate dehydrogenase | 2-Oxoglutarate + H+ + Thiamine diphosphate → 3-Carboxy-1-hydroxypropyl-ThPP + CO2 | cytosol | 1.2.4.2 | 984229.3.1855_13.peg or 984229.3.2974_11.peg or 984229.3.2975_12.peg | -
3-Carboxy-1-hydroxypropyl-ThPP:lipoamide | 3-Carboxy-1-hydroxypropyl-ThPP + lipoamide ⇌ S-Succinyldihydrolipoamide + Thiamine diphosphate | cytosol | 1.2.4.2 | 984229.3.1855_13.peg or 984229.3.2974_11.peg or 984229.3.2975_12.peg | -
Isocitrate Dehydrogenase (NADP) | Isocitrate + NADP+ → 2-Oxoglutarate + CO2 + NADPH | cytosol | 1.1.1.42 | 984229.3.1087_7.peg | -
Isocitrate lyase | Isocitrate → glyoxylate + Succinate | cytosol | 4.1.3.1 | 984229.3.3803_41.peg | -
succinate dehydrogenase | FAD + Succinate → FADH2 + Fumarate | cytosol | - | - | -
fumarate reductase | Fumarate + Menaquinol 8 → Menaquinone 8 + Succinate | cytosol | 1.3.99.1 | 984229.3.3655_24.peg or 984229.3.3656_26.peg | -
succinate dehydrogenase (irreversible) (menaquinone8) | Menaquinone 8 + Succinate → Fumarate + Menaquinol 8 | cytosol | - | 984229.3.2970_29.peg or 984229.3.2971_33.peg | -
fumarate reductase | 2-Demethylmenaquinol 8 + Fumarate → 2-Demethylmenaquinone 8 + Succinate | cytosol | 1.3.99.1 | 984229.3.3655_24.peg or 984229.3.3656_26.peg | -
succinate dehydrogenase (irreversible) | Ubiquinone-8 + Succinate → Fumarate + Ubiquinol-8 | cytosol | 1.3.5.2 | 984229.3.2970_29.peg or 984229.3.2971_33.peg | -
fumarate reductase | Fumarate + Ubiquinol-8 → Ubiquinone-8 + Succinate | cytosol | 1.3.99.1 | - | -
succinyl-CoA synthetase (ADP-forming) | ATP + CoA + Succinate ⇌ ADP + phosphate + Succinyl-CoA | cytosol | 6.2.1.5 | 984229.3.2976_21.peg or 984229.3.2977_20.peg | -
succinyl-CoA:enzyme N6-(dihydrolipoyl)lysine S-succinyltransferase, irreversible | dihydrolipoamide + Succinyl-CoA → S-Succinyldihydrolipoamide + CoA | cytosol | - | 984229.3.1855_13.peg or 984229.3.2974_11.peg or 984229.3.2975_12.peg | -
Fumarase | Fumarate + H2O ⇌ L-malate | cytosol | 4.2.1.2 | 984229.3.334_36.peg or 984229.3.335_34.peg or 984229.3.3670_36.peg or 984229.3.3696_35.peg | -
Malate Dehydrogenase | L-malate + NAD+ ⇌ H+ + NADH + Oxaloacetate | cytosol | 1.1.1.299, 1.1.1.37 | 984229.3.4721_38.peg | -
ITP oxaloacetate carboxy lyase adding ITP phosphoenolpyruvate forming, irreversible | ITP(3-) + Oxaloacetate → CO2 + IDP(3-) + Phosphoenolpyruvate | cytosol | - | SEEE1319_RS36990 or WP_001575134.1 | -
Oxaloacetate synthase, reversible | Citrate + CoA + H+ ⇌ Acetyl-CoA + H2O + Oxaloacetate | cytosol | 2.3.3.1, 2.3.3.3, 4.1.3.7 | 984229.3.2969.peg | -
phosphoenolpyruvate carboxykinase | ATP + Oxaloacetate → ADP + CO2 + Phosphoenolpyruvate | cytosol | 4.1.1.49 | SEEE1319_RS35850 | -
malic enzyme (NAD) | L-malate + NAD+ → CO2 + NADH + Pyruvate | cytosol | 1.1.1.38 | WP_000447951.1 or SEEE1319_RS27725 | -
Citrate Lyase | Citrate → Acetate + Oxaloacetate | cytosol | 4.1.3.6 | (SEEE1319_RS38125 or SEEE1319_RS42170) or (SEEE1319_RS42165 or SEEE1319_RS38120) or (SEEE1319_RS42175 or SEEE1319_RS38130) | -
succinate dehyrdogenase | FADH2 + Ubiquinone-8 ⇌ FAD + Ubiquinol-8 | cytosol | 1.3.99.1 | ((SEEE1319_RS41355 or SEEE1319_RS38215) and (SEEE1319_RS41350 or SEEE1319_RS38210 or WP_000775561.1)) or SEEE1319_RS38200 or SEEE1319_RS38205 | -

Genes: 984229.3.1855_13.peg, 984229.3.2974_11.peg, 984229.3.2975_12.peg, SEEE1319_RS33080, SEEE1319_RS27265, WP_000099470.1, SEEE1319_RS38125, SEEE1319_RS42170, SEEE1319_RS42165, SEEE1319_RS38120, SEEE1319_RS42175, SEEE1319_RS38130, 984229.3.3655_24.peg, 984229.3.3656_26.peg, 984229.3.334_36.peg, 984229.3.335_34.peg, 984229.3.3670_36.peg, 984229.3.3696_35.peg, 984229.3.1087_7.peg, 984229.3.3803_41.peg, 984229.3.4721_38.peg, WP_000447951.1, SEEE1319_RS27725, SEEE1319_RS36990, WP_001575134.1, 984229.3.2969.peg, SEEE1319_RS35850, SEEE1319_RS41355, SEEE1319_RS38215, SEEE1319_RS41350, SEEE1319_RS38210, WP_000775561.1, SEEE1319_RS38200, SEEE1319_RS38205, 984229.3.2970_29.peg, 984229.3.2971_33.peg, 984229.3.2976_21.peg, 984229.3.2977_20.peg